AGORA 1.03 Bifidobacterium animalis lactis AD011: Pentose phosphate pathway
Organism: Bifidobacterium animalis lactis AD011
17 reactions and 13 genes.

reaction | equation | compartment | EC | gene rule | PMID
DRBK: Deoxyribokinase | ATP + 2-deoxy-D-ribose => 2-deoxy-D-ribose 5-phosphate(2-) + ADP + H+ | cytosol | 2.7.1.15 | 442563.3.peg.720 | -
FBA3: Sedoheptulose 1,7-bisphosphate D-glyceraldehyde-3-phosphate-lyase | Sedoheptulose 1,7-bisphosphate <=> Dihydroxyacetone phosphate + D-Erythrose 4-phosphate | cytosol | 4.1.2, 4.1.2.13 | 442563.3.peg.124 | -
TALA: Transaldolase | Glyceraldehyde 3-phosphate + Sedoheptulose 7-phosphate <=> D-Erythrose 4-phosphate + D-Fructose 6-phosphate | cytosol | 2.2.1.2 | 442563.3.peg.1419 | -
TKT2: Transketolase | D-Erythrose 4-phosphate + D-xylulose 5-phosphate(2-) <=> D-Fructose 6-phosphate + Glyceraldehyde 3-phosphate | cytosol | 2.2.1.1 | 442563.3.peg.1418 | -
PKL: phosphoketolase | phosphate + D-xylulose 5-phosphate(2-) <=> Acetyl phosphate + Glyceraldehyde 3-phosphate + H2O | cytosol | - | - | -
TKT1: Transketolase | alpha-D-Ribose 5-phosphate + D-xylulose 5-phosphate(2-) <=> Glyceraldehyde 3-phosphate + Sedoheptulose 7-phosphate | cytosol | 2.2.1.1 | 442563.3.peg.1418 | -
G6PBDH: beta-D-Glucose-6-phosphateNADP+ 1-oxoreductase | beta-D-glucose 6-phosphate + NADP+ <=> 6-phospho-D-glucono-1,5-lactone + H+ + NADPH | cytosol | 1.1.1.363, 1.1.1.49 | 442563.3.peg.1050 | -
G6PDH2r: Glucose 6-Phosphate Dehydrogenase | D-Glucose 6-phosphate + NADP+ <=> 6-phospho-D-glucono-1,5-lactone + H+ + NADPH | cytosol | 1.1.1.363, 1.1.1.49 | 442563.3.peg.1050 | -
PGL: 6-Phosphogluconolactonase | 6-phospho-D-glucono-1,5-lactone + H2O => 6-Phospho-D-gluconate + H+ | cytosol | 3.1.1.31 | 442563.3.peg.1048 | -
GND: Phosphogluconate Dehydrogenase | 6-Phospho-D-gluconate + NADP+ => CO2 + NADPH + D-ribulose 5-phosphate(2-) | cytosol | 1.1.1.351, 1.1.1.44 | 442563.3.peg.1047 | -
RPE: Ribulose 5-Phosphate 3-Epimerase | D-ribulose 5-phosphate(2-) <=> D-xylulose 5-phosphate(2-) | cytosol | 5.1.3.1 | 442563.3.peg.1374 | -
RPI: Ribose-5-Phosphate Isomerase | alpha-D-Ribose 5-phosphate <=> D-ribulose 5-phosphate(2-) | cytosol | 5.3.1.6 | 442563.3.peg.424 | -
RBK: Ribokinase | ATP + D-ribose => ADP + H+ + alpha-D-Ribose 5-phosphate | cytosol | 2.7.1.15 | 442563.3.peg.720 | -
PRPPS: Phosphoribosylpyrophosphate Synthetase | ATP + alpha-D-Ribose 5-phosphate <=> AMP + H+ + 5-Phospho-alpha-D-ribose 1-diphosphate | cytosol | 2.7.6.1 | 442563.3.peg.1330 or 442563.3.peg.719 | -
RBK_D: D-Ribulokinase | ATP + D-ribulose => ADP + H+ + D-ribulose 5-phosphate(2-) | cytosol | - | 442563.3.peg.61 | -
RBK_L1: L-ribulokinase (L-ribulose) | ATP + L-Ribulose => ADP + H+ + L-Ribulose 5-phosphate | cytosol | 2.7.1.16 | 442563.3.peg.61 | -
XYLK: Xylulokinase | ATP + D-xylulose => ADP + H+ + D-xylulose 5-phosphate(2-) | cytosol | 2.7.1.17 | 442563.3.peg.1098 | -